One subsystem of SRR9274852.asm1 (Gibbons-Lab/2021_microbiome_course_data), a genome-scale metabolic model of an organism or community that the file does not name: 79 reactions and 1 gene.
The model file names no subsystems; reactions are grouped by the subsystem or pathway that their identifiers have in BiGG, VMH, KEGG or MetaCyc, so a group may be only a fragment of its pathway.

1. 4-aminobutyrate transport via diffusion (extracellular to periplasm)
   4-Aminobutanoate [extracellular space] ⇌ 4-Aminobutanoate [periplasm]

2. N-Acetyl-D-glucosamine transport via diffusion (extracellular to periplasm)
   N-Acetyl-D-glucosamine [extracellular space] ⇌ N-Acetyl-D-glucosamine [periplasm]

3. Adenine transport via diffusion (extracellular to periplasm)
   Adenine [extracellular space] ⇌ Adenine [periplasm]

4. AEP transport via diffusion extracellular to periplasm
   2-Aminoethylphosphonate [extracellular space] ⇌ 2-Aminoethylphosphonate [periplasm]

5. Alpha-ketoglutarate transport via diffusion (extracellular to periplasm)
   2-Oxoglutarate [extracellular space] ⇌ 2-Oxoglutarate [periplasm]

6. L-alanine transport via diffusion (extracellular to periplasm)
   L-Alanine [extracellular space] ⇌ L-Alanine [periplasm]

7. GlcNAc-anhMurNAc transport via diffusion (extracellular to periplasm)
   N-Acetyl-D-glucosamine(anhydrous)N-Acetylmuramic acid [extracellular space] ⇌ N-Acetyl-D-glucosamine(anhydrous)N-Acetylmuramic acid [periplasm]

8. Arbutin transport via diffusion (extracellular to periplasm)
   Arbutin [extracellular space] → Arbutin [periplasm]

9. L-arginine transport via diffusion (extracellular to periplasm)
   L-Arginine [extracellular space] ⇌ L-Arginine [periplasm]

10. Arsenite transport via diffusion (extracellular to periplasm)
   Arsenite [extracellular space] ⇌ Arsenite [periplasm]

11. L-aspartate transport via diffusion (extracellular to periplasm)
   L-Aspartate [extracellular space] ⇌ L-Aspartate [periplasm]

12. Beta-alanine transport via diffusion (extracellular to periplasm)
   Beta-Alanine [extracellular space] ⇌ Beta-Alanine [periplasm]

13. Calcium (Ca+2) transport via diffusion (extracellular to periplasm), EC 3.6.3.8
   Calcium [extracellular space] ⇌ Calcium [periplasm]

14. Cadmium (Cd+2) transport via diffusion (extracellular to periplasm)
   Cadmium [extracellular space] ⇌ Cadmium [periplasm]

15. Choline transport via diffusion (extracellular to periplasm)
   Choline [extracellular space] ⇌ Choline [periplasm]

16. Chitobiose transport via diffusion (extracellular to periplasm)
   N,N'-diacetylchitobiose [extracellular space] ⇌ N,N'-diacetylchitobiose [periplasm]

17. Citrate transport via diffusion (extracellular to periplasm)
   Citrate [extracellular space] ⇌ Citrate [periplasm]

18. Cellobiose transport transport via diffusion extracellular to periplasm
   Cellobiose [extracellular space] ⇌ Cellobiose [periplasm]

19. Chloride (Cl-1) transport via diffusion (extracellular to periplasm)
   Chloride [extracellular space] ⇌ Chloride [periplasm]

20. Chloramphenicol transport via diffusion (extracellular to periplasm)
   Chloramphenicol [extracellular space] ⇌ Chloramphenicol [periplasm]

21. CO2 transport via diffusion (extracellular to periplasm)
   CO2 [extracellular space] ⇌ CO2 [periplasm]
   Genes: none (spontaneous)

22. L-carnitine transport via diffusion (extracellular to periplasm)
   L-Carnitine [extracellular space] ⇌ L-Carnitine [periplasm]

23. 1,5-Diaminopentane transport via diffusion (extracellular to periplasm)
   1,5-Diaminopentane [extracellular space] ⇌ 1,5-Diaminopentane [periplasm]

24. Decanoate transport via diffusion (extracellular to periplasm)
   Decanoate (n-C10:0) [extracellular space] ⇌ Decanoate (n-C10:0) [periplasm]

25. D-serine transport via diffusion (extracellular to periplasm)
   D-Serine [extracellular space] ⇌ D-Serine [periplasm]

26. Ethanolamine transport via diffusion (extracellular)
   Ethanolamine [extracellular space] ⇌ Ethanolamine [periplasm]

27. Iron (II) transport via diffusion (extracellular to periplasm)
   Fe2+ [extracellular space] ⇌ Fe2+ [periplasm]

28. Iron (III) transport via diffusion (extracellular to periplasm)
   Iron (Fe3+) [extracellular space] ⇌ Iron (Fe3+) [periplasm]

29. Glycero-3-phosphocholine transport via diffusion (extracellular to periplasm)
   Sn-Glycero-3-phosphocholine [extracellular space] ⇌ Sn-Glycero-3-phosphocholine [periplasm]

30. Glycero-3-phosphoethanolamine transport via diffusion (extracellular to periplasm)
   Sn-Glycero-3-phosphoethanolamine [extracellular space] ⇌ Sn-Glycero-3-phosphoethanolamine [periplasm]

31. Glycero-3-phospho-1-inositol transport via diffusion (extracellular to periplasm)
   Sn-Glycero-3-phospho-1-inositol [extracellular space] ⇌ Sn-Glycero-3-phospho-1-inositol [periplasm]

32. Glycerophosphserine transport via diffusion (extracellular to periplasm)
   Glycerophosphoserine [extracellular space] ⇌ Glycerophosphoserine [periplasm]

33. D-galactose transport via diffusion (extracellular to periplasm)
   D-Galactose [extracellular space] ⇌ D-Galactose [periplasm]

34. L-glutamine transport via diffusion (extracellular to periplasm)
   L-Glutamine [extracellular space] ⇌ L-Glutamine [periplasm]

35. Glycine betaine transport via diffusion (extracellular to periplasm)
   Glycine betaine [extracellular space] ⇌ Glycine betaine [periplasm]

36. H2O transport via diffusion (extracellular to periplasm)
   H2O [extracellular space] ⇌ H2O [periplasm]
   Genes: none (spontaneous)

37. L-histidine transport via diffusion (extracellular to periplasm)
   L-Histidine [extracellular space] ⇌ L-Histidine [periplasm]

38. Hexanoate transport via diffusion (extracellular to periplasm)
   Hexanoate (n-C6:0) [extracellular space] ⇌ Hexanoate (n-C6:0) [periplasm]

39. Citrate transport via diffusion extracellular to periplasm
   Isocitrate [extracellular space] ⇌ Isocitrate [periplasm]

40. L-alanyl-L-glutamate transport via diffusion (extracellular to periplasm)
   L-alanine-L-glutamate [extracellular space] ⇌ L-alanine-L-glutamate [periplasm]

41. Lactose transport via diffusion (extracellular to periplasm)
   Lactose [extracellular space] ⇌ Lactose [periplasm]

42. L-lysine transport via diffusion (extracellular to periplasm)
   L-Lysine [extracellular space] ⇌ L-Lysine [periplasm]

43. D-mannose transport via diffusion (extracellular to periplasm)
   D-Mannose [extracellular space] ⇌ D-Mannose [periplasm]

44. Methanol transport via diffusion (extracellular to periplasm)
   Methanol [extracellular space] ⇌ Methanol [periplasm]
   Genes: none (spontaneous)

45. D-methionine transport via diffusion (extracellular to periplasm)
   D-Methionine [extracellular space] ⇌ D-Methionine [periplasm]

46. Magnesium (Mg+2) transport via diffusion (extracellular to periplasm)
   Magnesium [extracellular space] ⇌ Magnesium [periplasm]

47. S-methyl-L-methionine transport via diffusion (extracellular to periplasm)
   S-Methyl-L-methionine [extracellular space] ⇌ S-Methyl-L-methionine [periplasm]

48. Ammonia transport via diffusion (extracellular to periplasm)
   Ammonium [extracellular space] ⇌ Ammonium [periplasm]
   Genes: none (spontaneous)

49. Nickel transport via diffusion (extracellular to periplasm)
   Nickel [extracellular space] ⇌ Nickel [periplasm]

50. Nitrite transport via diffusion (extracellular to periplasm)
   Nitrite [extracellular space] ⇌ Nitrite [periplasm]

51. Nitrate transport via diffusion (extracellular to periplasm)
   Nitrate [extracellular space] ⇌ Nitrate [periplasm]

52. Oxygen transport via diffusion (extracellular to periplasm)
   O2 [extracellular space] ⇌ O2 [periplasm]
   Genes: none (spontaneous)

53. Octanoate transport via diffusion (extracellular to periplasm)
   Octanoate (n-C8:0) [extracellular space] ⇌ Octanoate (n-C8:0) [periplasm]

54. Ornithine transport via diffusion (extracellular to periplasm)
   Ornithine [extracellular space] ⇌ Ornithine [periplasm]

55. Phenethylacetaldehyde transport via diffusion (extracellular to periplasm)
   Phenylacetaldehyde [extracellular space] ⇌ Phenylacetaldehyde [periplasm]

56. Phenethylamine transport via diffusion (extracellular to periplasm)
   Phenethylamine [extracellular space] ⇌ Phenethylamine [periplasm]

57. L-phenylalanine transport via diffusion (extracellular to periplasm)
   L-Phenylalanine [extracellular space] ⇌ L-Phenylalanine [periplasm]

58. Propionate transport via diffusion
   Propionate (n-C3:0) [extracellular space] ⇌ Propionate (n-C3:0) [periplasm]

59. L-proline transport via diffusion (extracellular to periplasm)
   L-Proline [extracellular space] ⇌ L-Proline [periplasm]

60. Putrescine transport via diffusion (extracellular to periplasm)
   Putrescine [extracellular space] ⇌ Putrescine [periplasm]

61. Raffinose transport transport via diffusion extracellular to periplasm
   Raffinose [extracellular space] ⇌ Raffinose [periplasm]

62. Ribose transport via diffusion (extracellular to periplasm)
   D-Ribose [extracellular space] ⇌ D-Ribose [periplasm]

63. Selenate transport via diffusion (extracellular to periplasm)
   Selenate [extracellular space] ⇌ Selenate [periplasm]

64. L-serine transport via diffusion (extracellular to periplasm)
   L-Serine [extracellular space] ⇌ L-Serine [periplasm]

65. Shikimate transport via diffusion (extracellular to periplasm)
   Shikimate [extracellular space] ⇌ Shikimate [periplasm]

66. Selenite transport via diffusion (extracellular to periplasm)
   Selenite [extracellular space] ⇌ Selenite [periplasm]

67. Sulfite transport via diffusion (extracellular to periplasm)
   Sulfite [extracellular space] ⇌ Sulfite [periplasm]

68. Sulfate transport via diffusion (extracellular to periplasm)
   Sulfate [extracellular space] ⇌ Sulfate [periplasm]

69. Sucrose transport transport via diffusion (extracellular to periplasm)
   Sucrose [extracellular space] ⇌ Sucrose [periplasm]

70. Sucrose transport via permease
   Sucrose [periplasm] → Sucrose [cytosol]
   Genes: k141_46_23

71. Tetrathionate transport via diffusion extracellular to periplasm
   Tetrathionate [extracellular space] ⇌ Tetrathionate [periplasm]

72. Thymine transport via diffusion (extracellular to periplasm)
   Thymine [extracellular space] ⇌ Thymine [periplasm]

73. Trehalose transport via diffusion (extracellular to periplasm)
   Trehalose [extracellular space] ⇌ Trehalose [periplasm]

74. L-tryptophan transport via diffusion (extracellular to periplasm)
   L-Tryptophan [extracellular space] ⇌ L-Tryptophan [periplasm]

75. L-tyrosine transport via diffusion (extracellular to periplasm)
   L-Tyrosine [extracellular space] ⇌ L-Tyrosine [periplasm]

76. Uric acid transport
   Urate [extracellular space] ⇌ Urate [periplasm]

77. Uracil transport via diffusion (extracellular to periplasm)
   Uracil [extracellular space] ⇌ Uracil [periplasm]

78. Xanthine transport via diffusion (extracellular to periplasm)
   Xanthine [extracellular space] ⇌ Xanthine [periplasm]

79. D-xylose transport via diffusion (extracellular to periplasm)
   D-Xylose [extracellular space] ⇌ D-Xylose [periplasm]

Subsystem: Transport, Outer Membrane Porin